EMBL GEMs Murdochiella massiliensis SIT12: Nitrogen metabolism
Organism: Murdochiella massiliensis SIT12
3 reactions and 2 genes.
The model file names no subsystems; reactions are grouped by the subsystem or pathway that their identifiers have in BiGG, VMH, KEGG or MetaCyc, so a group may be only a fragment of its pathway.

1. Carbamate kinase (CBMKr), EC 2.7.2.2
   ATP + CO2 + Ammonium <-> ADP + Carbamoyl phosphate + 2 H+  (cytosol)
   Genes: WP_066923931.1

2. GLYCL 2 (GLYCL_2), EC 2.1.2.10
   CO2 + 5,10-Methylenetetrahydrofolate + NADH + Ammonium -> Glycine + NAD+ + 5,6,7,8-Tetrahydrofolate  (cytosol)
   Genes: WP_066924337.1

3. Nitrite Reductase (Menaquinole-8, periplasm) (NTRIR4pp)
   3 Menaquinol 8 [cytosol] + 2 H+ [periplasm] + Nitrite [periplasm] -> 3 Menaquinone 8 [cytosol] + 2 H2O [periplasm] + Ammonium [periplasm]

Genes: WP_066923931.1, WP_066924337.1